SRR9206505.asm1 (Gibbons-Lab/2021_microbiome_course_data): Polyprenyl Metabolism
Organism: an organism or community that the file does not name
8 reactions and 3 genes.
The model file names no subsystems; reactions are grouped by the subsystem or pathway that their identifiers have in BiGG, VMH, KEGG or MetaCyc, so a group may be only a fragment of its pathway.

1. HMEDS
   2-C-methyl-D-erythritol 2,4-cyclodiphosphate + 2 Reduced ferredoxin => 2 Oxidized ferredoxin + H2O + Hmbpp c  (cytosol)
   Genes: k141_66_78

2. HMEDR
   2 H+ + Hmbpp c + NADH => H2O + Isopentenyl diphosphate + NAD+  (cytosol)

3. DCPDPS
   Farnesyl diphosphate + 7 Isopentenyl diphosphate => (E,E,E,E,E,E,E,Z,Z) Decaprenyl diphosphate + 7 Diphosphate  (cytosol)
   MetaNetX MNXR97190

4. UDPDPS2
   (E,E,E,E,E,E,E,Z,Z) Decaprenyl diphosphate + Isopentenyl diphosphate + H+ => Diphosphate + Undecaprenyl diphosphate  (cytosol)
   Genes: k141_31_372
   MetaNetX MNXR105053

5. Decaprenyl synthase, EC 2.5.1.91
   Farnesyl diphosphate + 7 Isopentenyl diphosphate => All trans Decaprenyl diphosphate + 7 Diphosphate  (cytosol)
   Genes: k141_31_372 or k141_66_289
   Rhea 27802, 27803; KEGG R09249; MetaNetX MNXR97778

6. Undecaprenyl-diphosphate synthase
   All trans Decaprenyl diphosphate + Isopentenyl diphosphate + H+ => Diphosphate + Undecaprenyl diphosphate  (cytosol)
   Genes: k141_31_372
   MetaNetX MNXR105052

7. IPDPUDCT
   Geranylgeranyl diphosphate + 7 Isopentenyl diphosphate + H+ => 7 Diphosphate + Undecaprenyl diphosphate  (cytosol)
   Genes: k141_31_372

8. 2C-methyl-D-erythritol 2,4 cyclodiphosphate dehydratase
   2-C-methyl-D-erythritol 2,4-cyclodiphosphate + H+ => 1-hydroxy-2-methyl-2-(E)-butenyl 4-diphosphate + H2O  (cytosol)
   Genes: k141_66_78
   MetaNetX MNXR101447

Genes: k141_31_372, k141_66_289, k141_66_78